A KEGG organism pathway
Organism: Escherichia coli UM146 (Prokaryotes > Bacteria > Enterobacteria > Escherichia) (part 1 of 3)
The steps and any description are KEGG's general ones. This genome's genes are matched to them by orthology.

Reaction sequence 1
(1) L-Glutamate <=> L-Glutamyl-tRNA(Glu). tRNA(Glu) + L-Glutamate + ATP <=> L-Glutamyl-tRNA(Glu) + Diphosphate + AMP (R05578, EC 6.1.1.17). Catalysed by glutamyl-tRNA synthetase: gltX (UM146_04610).
(2) L-Glutamyl-tRNA(Glu) <=> (S)-4-Amino-5-oxopentanoate. L-Glutamyl-tRNA(Glu) + NADPH + H+ <=> (S)-4-Amino-5-oxopentanoate + tRNA(Glu) + NADP+ (R04109, EC 1.2.1.70). Catalysed by glutamyl-tRNA reductase: hemA (UM146_11010).
(3) (S)-4-Amino-5-oxopentanoate <=> 5-Aminolevulinate. 5-Aminolevulinate <=> (S)-4-Amino-5-oxopentanoate (R02272, EC 5.4.3.8). Catalysed by glutamate-1-semialdehyde 2,1-aminomutase: UM146_23585.
(4) 5-Aminolevulinate <=> Porphobilinogen. 2 5-Aminolevulinate <=> Porphobilinogen + 2 H2O (R00036, EC 4.2.1.24). Catalysed by porphobilinogen synthase: UM146_15515.
(5) Porphobilinogen <=> Hydroxymethylbilane. 4 Porphobilinogen + H2O <=> Hydroxymethylbilane + 4 Ammonia (R00084, EC 2.5.1.61). Catalysed by hydroxymethylbilane synthase: hemC (UM146_19150).
(6) Hydroxymethylbilane <=> Uroporphyrinogen III. Hydroxymethylbilane <=> Uroporphyrinogen III + H2O (R03165, EC 4.2.1.75). Catalysed by uroporphyrinogen-III synthase: hemD (UM146_19145).
(7) Uroporphyrinogen III <=> Coproporphyrinogen III. Uroporphyrinogen III <=> Coproporphyrinogen III + 4 CO2 (R03197, EC 4.1.1.37). Catalysed by uroporphyrinogen decarboxylase: hemE (UM146_16680).
(8) Coproporphyrinogen III <=> Protoporphyrinogen IX. Coproporphyrinogen III + Oxygen <=> Protoporphyrinogen IX + 2 CO2 + 2 H2O (R03220, EC 1.3.3.3). Catalysed by coproporphyrinogen III oxidase: UM146_04450. Alternatively: Coproporphyrinogen III + 2 S-Adenosyl-L-methionine <=> Protoporphyrinogen IX + 2 CO2 + 2 L-Methionine + 2 5'-Deoxyadenosine (R06895, EC 1.3.98.3). Catalysed by oxygen-independent coproporphyrinogen III oxidase: UM146_19570.
(9) Protoporphyrinogen IX <=> Protoporphyrin. Protoporphyrinogen IX + 3 Quinone <=> Protoporphyrin + 3 Hydroquinone (R09489, EC 1.3.5.3). Catalysed by menaquinone-dependent protoporphyrinogen oxidase: hemG (UM146_19505).
(10) Protoporphyrin <=> Heme. Protoporphyrin + Fe2+ <=> Heme + 2 H+ (R00310, EC 4.98.1.1). Catalysed by protoporphyrin/coproporphyrin ferrochelatase: hemH (UM146_14985).

Reaction sequence 2
(1) Pyruvate <=> (S)-2-Acetolactate. (S)-2-Acetolactate + CO2 <=> 2 Pyruvate (R00226, EC 2.2.1.6). Catalysed by acetolactate synthase I/II/III large subunit: UM146_18565, UM146_18985, UM146_23175; acetolactate synthase I/III small subunit: UM146_18560, ilvH (UM146_23180); acetolactate synthase II small subunit: ilvM (UM146_18990).
(2) (S)-2-Acetolactate <=> 3-Hydroxy-3-methyl-2-oxobutanoic acid (R05071, EC 1.1.1.86). Catalysed by ketol-acid reductoisomerase: UM146_19015.
(3) 3-Hydroxy-3-methyl-2-oxobutanoic acid <=> (R)-2,3-Dihydroxy-3-methylbutanoate. (R)-2,3-Dihydroxy-3-methylbutanoate + NADP+ <=> 3-Hydroxy-3-methyl-2-oxobutanoic acid + NADPH + H+ (R04440, EC 1.1.1.86). Catalysed by ketol-acid reductoisomerase: UM146_19015.
* Alternative to steps 2-3: (S)-2-Acetolactate => (R)-2,3-Dihydroxy-3-methylbutanoate. (R)-2,3-Dihydroxy-3-methylbutanoate + NADP+ <=> (S)-2-Acetolactate + NADPH + H+ (R04439, EC 1.1.1.86). Catalysed by ketol-acid reductoisomerase: UM146_19015.
(4) (R)-2,3-Dihydroxy-3-methylbutanoate <=> 3-Methyl-2-oxobutanoic acid. (R)-2,3-Dihydroxy-3-methylbutanoate <=> 3-Methyl-2-oxobutanoic acid + H2O (R04441, EC 4.2.1.9). Catalysed by dihydroxy-acid dehydratase: UM146_19000.
(5) 3-Methyl-2-oxobutanoic acid <=> L-Valine. L-Valine + 2-Oxoglutarate <=> 3-Methyl-2-oxobutanoic acid + L-Glutamate (R01214, EC 2.6.1.42). Catalysed by branched-chain amino acid aminotransferase: UM146_18995.
(6) New starting compound: 2-Oxobutanoate <=> (S)-2-Aceto-2-hydroxybutanoate. Pyruvate + 2-Oxobutanoate <=> (S)-2-Aceto-2-hydroxybutanoate + CO2 (R08648, EC 2.2.1.6). Catalysed by acetolactate synthase I/II/III large subunit: UM146_18565, UM146_18985, UM146_23175; acetolactate synthase I/III small subunit: UM146_18560, ilvH; acetolactate synthase II small subunit: ilvM.
(7) (S)-2-Aceto-2-hydroxybutanoate <=> (R)-3-Hydroxy-3-methyl-2-oxopentanoate (R05069, EC 1.1.1.86). Catalysed by ketol-acid reductoisomerase: UM146_19015.
(8) (R)-3-Hydroxy-3-methyl-2-oxopentanoate <=> (R)-2,3-Dihydroxy-3-methylpentanoate. (R)-2,3-Dihydroxy-3-methylpentanoate + NADP+ <=> (R)-3-Hydroxy-3-methyl-2-oxopentanoate + NADPH + H+ (R05068, EC 1.1.1.86). Catalysed by ketol-acid reductoisomerase: UM146_19015.
(9) (R)-2,3-Dihydroxy-3-methylpentanoate <=> (S)-3-Methyl-2-oxopentanoic acid. (R)-2,3-Dihydroxy-3-methylpentanoate <=> (S)-3-Methyl-2-oxopentanoic acid + H2O (R05070, EC 4.2.1.9). Catalysed by dihydroxy-acid dehydratase: UM146_19000.
(10) (S)-3-Methyl-2-oxopentanoic acid <=> L-Isoleucine. L-Isoleucine + 2-Oxoglutarate <=> (S)-3-Methyl-2-oxopentanoic acid + L-Glutamate (R02199, EC 2.6.1.42). Catalysed by branched-chain amino acid aminotransferase: UM146_18995.

Reaction sequence 3
(1) 5-Phospho-alpha-D-ribose 1-diphosphate <=> 1-(5-Phospho-D-ribosyl)-ATP. 1-(5-Phospho-D-ribosyl)-ATP + Diphosphate <=> ATP + 5-Phospho-alpha-D-ribose 1-diphosphate (R01071, EC 2.4.2.17). Catalysed by ATP phosphoribosyltransferase: hisG (UM146_06700).
(2) 1-(5-Phospho-D-ribosyl)-ATP <=> Phosphoribosyl-AMP. 1-(5-Phospho-D-ribosyl)-ATP + H2O <=> Phosphoribosyl-AMP + Diphosphate (R04035, EC 3.6.1.31). Catalysed by phosphoribosyl-AMP cyclohydrolase / phosphoribosyl-ATP pyrophosphohydrolase: UM146_06665.
(3) Phosphoribosyl-AMP <=> 5-(5-Phospho-D-ribosylaminoformimino)-1-(5-phosphoribosyl)-imidazole-4-carboxamide. Phosphoribosyl-AMP + H2O <=> 5-(5-Phospho-D-ribosylaminoformimino)-1-(5-phosphoribosyl)-imidazole-4-carboxamide (R04037, EC 3.5.4.19). Catalysed by phosphoribosyl-AMP cyclohydrolase / phosphoribosyl-ATP pyrophosphohydrolase: UM146_06665.
(4) 5-(5-Phospho-D-ribosylaminoformimino)-1-(5-phosphoribosyl)-imidazole-4-carboxamide <=> N-(5'-Phospho-D-1'-ribulosylformimino)-5-amino-1-(5''-phospho-D-ribosyl)-4-imidazolecarboxamide (R04640, EC 5.3.1.16). Catalysed by phosphoribosylformimino-5-aminoimidazole carboxamide ribotide isomerase: UM146_06675.
(5) N-(5'-Phospho-D-1'-ribulosylformimino)-5-amino-1-(5''-phospho-D-ribosyl)-4-imidazolecarboxamide <=> D-erythro-1-(Imidazol-4-yl)glycerol 3-phosphate. N-(5'-Phospho-D-1'-ribulosylformimino)-5-amino-1-(5''-phospho-D-ribosyl)-4-imidazolecarboxamide + L-Glutamine <=> D-erythro-1-(Imidazol-4-yl)glycerol 3-phosphate + 1-(5'-Phosphoribosyl)-5-amino-4-imidazolecarboxamide + L-Glutamate (R04558, EC 4.3.2.10). Catalysed by imidazole glycerol-phosphate synthase subunit HisF: UM146_06670; imidazole glycerol-phosphate synthase subunit HisH: hisH (UM146_06680).
(6) D-erythro-1-(Imidazol-4-yl)glycerol 3-phosphate <=> 3-(Imidazol-4-yl)-2-oxopropyl phosphate. D-erythro-1-(Imidazol-4-yl)glycerol 3-phosphate <=> 3-(Imidazol-4-yl)-2-oxopropyl phosphate + H2O (R03457, EC 4.2.1.19). Catalysed by imidazoleglycerol-phosphate dehydratase / histidinol-phosphatase: UM146_06685.
(7) 3-(Imidazol-4-yl)-2-oxopropyl phosphate <=> L-Histidinol phosphate. L-Histidinol phosphate + 2-Oxoglutarate <=> 3-(Imidazol-4-yl)-2-oxopropyl phosphate + L-Glutamate (R03243, EC 2.6.1.9). Catalysed by histidinol-phosphate aminotransferase: UM146_06690.
(8) L-Histidinol phosphate <=> L-Histidinol. L-Histidinol phosphate + H2O <=> L-Histidinol + Orthophosphate (R03013, EC 3.1.3.15). Catalysed by imidazoleglycerol-phosphate dehydratase / histidinol-phosphatase: UM146_06685.
(9) L-Histidinol <=> L-Histidinal. L-Histidinol + NAD+ <=> L-Histidinal + NADH + H+ (R03012, EC 1.1.1.23). Catalysed by histidinol dehydrogenase: hisD (UM146_06695).
(10) L-Histidinal <=> L-Histidine. L-Histidinal + H2O + NAD+ <=> L-Histidine + NADH + H+ (R01163, EC 1.1.1.23). Catalysed by histidinol dehydrogenase: hisD.

Reaction sequence 4
(1) GTP <=> 2,5-Diamino-6-(5-phospho-D-ribosylamino)pyrimidin-4(3H)-one. GTP + 4 H2O <=> Formate + 2,5-Diamino-6-(5-phospho-D-ribosylamino)pyrimidin-4(3H)-one + 2 Orthophosphate (R00425, EC 3.5.4.25). Catalysed by GTP cyclohydrolase II: ribA (UM146_10385).
(2) 2,5-Diamino-6-(5-phospho-D-ribosylamino)pyrimidin-4(3H)-one <=> 5-Amino-6-(5'-phosphoribosylamino)uracil. 2,5-Diamino-6-(5-phospho-D-ribosylamino)pyrimidin-4(3H)-one + H2O <=> 5-Amino-6-(5'-phosphoribosylamino)uracil + Ammonia (R03459, EC 3.5.4.26). Catalysed by diaminohydroxyphosphoribosylaminopyrimidine deaminase / 5-amino-6-(5-phosphoribosylamino)uracil reductase: ribD (UM146_15290).
(3) 5-Amino-6-(5'-phosphoribosylamino)uracil <=> 5-Amino-6-(5'-phospho-D-ribitylamino)uracil. 5-Amino-6-(5'-phospho-D-ribitylamino)uracil + NADP+ <=> 5-Amino-6-(5'-phosphoribosylamino)uracil + NADPH + H+ (R03458, EC 1.1.1.193). Catalysed by diaminohydroxyphosphoribosylaminopyrimidine deaminase / 5-amino-6-(5-phosphoribosylamino)uracil reductase: ribD.
(4) 5-Amino-6-(5'-phospho-D-ribitylamino)uracil <=> 5-Amino-6-(1-D-ribitylamino)uracil. 5-Amino-6-(5'-phospho-D-ribitylamino)uracil + H2O <=> 5-Amino-6-(1-D-ribitylamino)uracil + Orthophosphate (R07280, EC 3.1.3.104). Catalysed by FMN hydrolase / 5-amino-6-(5-phospho-D-ribitylamino)uracil phosphatase: UM146_13430; FMN hydrolase / 5-amino-6-(5-phospho-D-ribitylamino)uracil phosphatase: UM146_19195.
(5) New starting compound: D-Ribulose 5-phosphate <=> L-3,4-Dihydroxybutan-2-one 4-phosphate. D-Ribulose 5-phosphate <=> L-3,4-Dihydroxybutan-2-one 4-phosphate + Formate (R07281, EC 4.1.99.12). Catalysed by 3,4-dihydroxy 2-butanone 4-phosphate synthase: ribB (UM146_01065).
(6) 5-Amino-6-(1-D-ribitylamino)uracil + L-3,4-Dihydroxybutan-2-one 4-phosphate <=> 6,7-Dimethyl-8-(D-ribityl)lumazine. 5-Amino-6-(1-D-ribitylamino)uracil + L-3,4-Dihydroxybutan-2-one 4-phosphate <=> 6,7-Dimethyl-8-(D-ribityl)lumazine + 2 H2O + Orthophosphate (R04457, EC 2.5.1.78). Catalysed by 6,7-dimethyl-8-ribityllumazine synthase: ribH (UM146_15285).
(7) 6,7-Dimethyl-8-(D-ribityl)lumazine <=> Riboflavin. 2 6,7-Dimethyl-8-(D-ribityl)lumazine <=> Riboflavin + 5-Amino-6-(1-D-ribitylamino)uracil (R00066, EC 2.5.1.9). Catalysed by riboflavin synthase: UM146_08835.
(8) Riboflavin <=> FMN. ATP + Riboflavin <=> ADP + FMN (R00549, EC 2.7.1.26). Catalysed by riboflavin kinase / FMN adenylyltransferase: UM146_22895.
(9) FMN <=> FAD. ATP + FMN <=> Diphosphate + FAD (R00161, EC 2.7.7.2). Catalysed by riboflavin kinase / FMN adenylyltransferase: UM146_22895.

Reaction sequence 5
(1) Chorismate <=> Isochorismate (R01717, EC 5.4.4.2). Catalysed by isochorismate synthase: UM146_14540; menaquinone-specific isochorismate synthase: UM146_05470.
(2) Isochorismate <=> 2-Succinyl-5-enolpyruvyl-6-hydroxy-3-cyclohexene-1-carboxylate. Isochorismate + 2-Oxoglutarate <=> 2-Succinyl-5-enolpyruvyl-6-hydroxy-3-cyclohexene-1-carboxylate + CO2 (R08165, EC 2.2.1.9). Catalysed by 2-succinyl-5-enolpyruvyl-6-hydroxy-3-cyclohexene-1-carboxylate synthase: UM146_05475.
(3) 2-Succinyl-5-enolpyruvyl-6-hydroxy-3-cyclohexene-1-carboxylate <=> (1R,6R)-6-Hydroxy-2-succinylcyclohexa-2,4-diene-1-carboxylate. 2-Succinyl-5-enolpyruvyl-6-hydroxy-3-cyclohexene-1-carboxylate <=> (1R,6R)-6-Hydroxy-2-succinylcyclohexa-2,4-diene-1-carboxylate + Pyruvate (R08166, EC 4.2.99.20). Catalysed by 2-succinyl-6-hydroxy-2,4-cyclohexadiene-1-carboxylate synthase: UM146_05480.
(4) (1R,6R)-6-Hydroxy-2-succinylcyclohexa-2,4-diene-1-carboxylate <=> 2-Succinylbenzoate. 2-Succinylbenzoate + H2O <=> (1R,6R)-6-Hydroxy-2-succinylcyclohexa-2,4-diene-1-carboxylate (R04031, EC 4.2.1.113). Catalysed by o-succinylbenzoate synthase: UM146_05490.
(5) 2-Succinylbenzoate <=> 2-Succinylbenzoyl-CoA. ATP + 2-Succinylbenzoate + CoA <=> AMP + Diphosphate + 2-Succinylbenzoyl-CoA (R04030, EC 6.2.1.26). Catalysed by o-succinylbenzoate---CoA ligase: UM146_05495.
(6) 2-Succinylbenzoyl-CoA <=> 1,4-Dihydroxy-2-naphthoyl-CoA. 2-Succinylbenzoyl-CoA <=> 1,4-Dihydroxy-2-naphthoyl-CoA + H2O (R07263, EC 4.1.3.36). Catalysed by naphthoate synthase: UM146_05485.
(7) 1,4-Dihydroxy-2-naphthoyl-CoA <=> 1,4-Dihydroxy-2-naphthoate. 1,4-Dihydroxy-2-naphthoyl-CoA + H2O <=> 1,4-Dihydroxy-2-naphthoate + CoA (R07262, EC 3.1.2.28). Catalysed by 1,4-dihydroxy-2-naphthoyl-CoA hydrolase: UM146_08725.
(8) 1,4-Dihydroxy-2-naphthoate + all-trans-Polyprenyl diphosphate <=> Demethylmenaquinol. all-trans-Polyprenyl diphosphate + 1,4-Dihydroxy-2-naphthoate <=> Demethylmenaquinol + Diphosphate + CO2 (R10757, EC 2.5.1.74). Catalysed by 1,4-dihydroxy-2-naphthoate polyprenyltransferase: UM146_19885.
(9) Demethylmenaquinol <=> Menaquinol. Demethylmenaquinol + S-Adenosyl-L-methionine <=> Menaquinol + S-Adenosyl-L-homocysteine (R09736, EC 2.1.1.163). Catalysed by demethylmenaquinone methyltransferase / 2-methoxy-6-polyprenyl-1,4-benzoquinol methylase: ubiE (UM146_19430).

Reaction sequence 6
(1) Chorismate <=> 4-Hydroxybenzoate. 4-Hydroxybenzoate + Pyruvate <=> Chorismate (R01302, EC 4.1.3.40). Catalysed by chorismate lyase: ubiC (UM146_20310).
(2) 4-Hydroxybenzoate + all-trans-Polyprenyl diphosphate <=> 4-Hydroxy-3-polyprenylbenzoate. all-trans-Polyprenyl diphosphate + 4-Hydroxybenzoate <=> 4-Hydroxy-3-polyprenylbenzoate + Diphosphate (R05000, EC 2.5.1.39). Catalysed by 4-hydroxybenzoate polyprenyltransferase: ubiA (UM146_20315).
(3) 4-Hydroxy-3-polyprenylbenzoate <=> 2-Polyprenylphenol. 2-Polyprenylphenol + CO2 <=> 4-Hydroxy-3-polyprenylbenzoate (R04985, EC 4.1.1.98). Catalysed by 4-hydroxy-3-polyprenylbenzoate decarboxylase: UM146_19470; flavin prenyltransferase: UM146_05255.
(4) 2-Polyprenylphenol <=> 2-Polyprenyl-6-hydroxyphenol. 2-Polyprenylphenol + NADPH + H+ + Oxygen <=> 2-Polyprenyl-6-hydroxyphenol + NADP+ + H2O (R08768, EC 1.14.13.240). Catalysed by 2-polyprenylphenol 6-hydroxylase: UM146_01995.
(5) 2-Polyprenyl-6-hydroxyphenol <=> 2-Polyprenyl-6-methoxyphenol. 2-Polyprenyl-6-hydroxyphenol + S-Adenosyl-L-methionine <=> 2-Polyprenyl-6-methoxyphenol + S-Adenosyl-L-homocysteine (R08769, EC 2.1.1.222). Catalysed by 2-polyprenyl-6-hydroxyphenyl methylase / 3-demethylubiquinone-9 3-methyltransferase: UM146_05645.
(6) 2-Polyprenyl-6-methoxyphenol <=> 2-Methoxy-6-all-trans-polyprenyl-1,4-benzoquinol. 2-Polyprenyl-6-methoxyphenol + Oxygen <=> 2-Methoxy-6-all-trans-polyprenyl-1,4-benzoquinol + H2O (R12658, EC 1.14.13.-). Catalysed by 2-octaprenyl-6-methoxyphenol hydroxylase: UM146_01990.
(7) 2-Methoxy-6-all-trans-polyprenyl-1,4-benzoquinol <=> 5-Methoxy-2-methyl-3-(all-trans-polyprenyl)benzene-1,4-diol. S-Adenosyl-L-methionine + 2-Methoxy-6-all-trans-polyprenyl-1,4-benzoquinol <=> S-Adenosyl-L-homocysteine + 5-Methoxy-2-methyl-3-(all-trans-polyprenyl)benzene-1,4-diol (R09737, EC 2.1.1.201). Catalysed by demethylmenaquinone methyltransferase / 2-methoxy-6-polyprenyl-1,4-benzoquinol methylase: ubiE.
(8) 5-Methoxy-2-methyl-3-(all-trans-polyprenyl)benzene-1,4-diol <=> 3-Demethylubiquinol. 5-Methoxy-2-methyl-3-(all-trans-polyprenyl)benzene-1,4-diol + Reduced acceptor + Oxygen <=> 3-Demethylubiquinol + Acceptor + H2O (R12067, EC 1.14.99.60). Catalysed by 3-demethoxyubiquinol 3-hydroxylase: ubiF (UM146_14240).
(9) 3-Demethylubiquinol <=> Ubiquinol. S-Adenosyl-L-methionine + 3-Demethylubiquinol <=> S-Adenosyl-L-homocysteine + Ubiquinol (R12657, EC 2.1.1.64). Catalysed by 2-polyprenyl-6-hydroxyphenyl methylase / 3-demethylubiquinone-9 3-methyltransferase: UM146_05645.

Reaction sequence 7
(1) D-Glyceraldehyde 3-phosphate + Pyruvate <=> 1-Deoxy-D-xylulose 5-phosphate. Pyruvate + D-Glyceraldehyde 3-phosphate <=> 1-Deoxy-D-xylulose 5-phosphate + CO2 (R05636, EC 2.2.1.7). Catalysed by 1-deoxy-D-xylulose-5-phosphate synthase: UM146_15260.
(2) 1-Deoxy-D-xylulose 5-phosphate <=> 2-C-Methyl-D-erythritol 4-phosphate. 2-C-Methyl-D-erythritol 4-phosphate + NADP+ <=> 1-Deoxy-D-xylulose 5-phosphate + NADPH + H+ (R05688, EC 1.1.1.267). Catalysed by 1-deoxy-D-xylulose-5-phosphate reductoisomerase: UM146_23670.
(3) 2-C-Methyl-D-erythritol 4-phosphate <=> 4-(Cytidine 5'-diphospho)-2-C-methyl-D-erythritol. 2-C-Methyl-D-erythritol 4-phosphate + CTP <=> 4-(Cytidine 5'-diphospho)-2-C-methyl-D-erythritol + Diphosphate (R05633, EC 2.7.7.60). Catalysed by 2-C-methyl-D-erythritol 4-phosphate cytidylyltransferase: ispD (UM146_02820).
(4) 4-(Cytidine 5'-diphospho)-2-C-methyl-D-erythritol <=> 2-Phospho-4-(cytidine 5'-diphospho)-2-C-methyl-D-erythritol. 4-(Cytidine 5'-diphospho)-2-C-methyl-D-erythritol + ATP <=> 2-Phospho-4-(cytidine 5'-diphospho)-2-C-methyl-D-erythritol + ADP (R05634, EC 2.7.1.148). Catalysed by 4-diphosphocytidyl-2-C-methyl-D-erythritol kinase: ipk (UM146_11020).
(5) 2-Phospho-4-(cytidine 5'-diphospho)-2-C-methyl-D-erythritol <=> 2-C-Methyl-D-erythritol 2,4-cyclodiphosphate. 2-Phospho-4-(cytidine 5'-diphospho)-2-C-methyl-D-erythritol <=> 2-C-Methyl-D-erythritol 2,4-cyclodiphosphate + CMP (R05637, EC 4.6.1.12). Catalysed by 2-C-methyl-D-erythritol 2,4-cyclodiphosphate synthase: ispF (UM146_02825).
(6) 2-C-Methyl-D-erythritol 2,4-cyclodiphosphate <=> 1-Hydroxy-2-methyl-2-butenyl 4-diphosphate. 2-C-Methyl-D-erythritol 2,4-cyclodiphosphate + 2 Reduced ferredoxin <=> 1-Hydroxy-2-methyl-2-butenyl 4-diphosphate + H2O + 2 Oxidized ferredoxin (R08689, EC 1.17.7.1). Catalysed by (E)-4-hydroxy-3-methylbut-2-enyl-diphosphate synthase: ispG (UM146_04130). Alternatively: 1-Hydroxy-2-methyl-2-butenyl 4-diphosphate + H2O + Oxidized flavodoxin <=> 2-C-Methyl-D-erythritol 2,4-cyclodiphosphate + Reduced flavodoxin (R10859, EC 1.17.7.3). Catalysed by (E)-4-hydroxy-3-methylbut-2-enyl-diphosphate synthase: ispG.
(7) 1-Hydroxy-2-methyl-2-butenyl 4-diphosphate <=> Isopentenyl diphosphate. 1-Hydroxy-2-methyl-2-butenyl 4-diphosphate + 2 Reduced ferredoxin + 2 H+ <=> Isopentenyl diphosphate + 2 Oxidized ferredoxin + H2O (R05884, EC 1.17.7.4). Catalysed by 4-hydroxy-3-methylbut-2-en-1-yl diphosphate reductase: ispH (UM146_22915).
(8) Isopentenyl diphosphate <=> Dimethylallyl diphosphate (R01123, EC 5.3.3.2). Catalysed by isopentenyl-diphosphate Delta-isomerase: UM146_02075.

Reaction sequence 8
(1) L-Glutamyl-tRNA(Glu) <=> (S)-4-Amino-5-oxopentanoate. Reaction R04109 (hemA), as in step 2 of reaction sequence 1.
(2) (S)-4-Amino-5-oxopentanoate <=> 5-Aminolevulinate. Reaction R02272 (UM146_23585), as in step 3 of reaction sequence 1.
(3) 5-Aminolevulinate <=> Porphobilinogen. Reaction R00036 (UM146_15515), as in step 4 of reaction sequence 1.
(4) Porphobilinogen <=> Hydroxymethylbilane. Reaction R00084 (hemC), as in step 5 of reaction sequence 1.
(5) Hydroxymethylbilane <=> Uroporphyrinogen III. Reaction R03165 (hemD), as in step 6 of reaction sequence 1.
(6) Uroporphyrinogen III <=> Precorrin 2. 2 S-Adenosyl-L-methionine + Uroporphyrinogen III <=> 2 S-Adenosyl-L-homocysteine + Precorrin 2 (R03194, EC 2.1.1.107). Catalysed by uroporphyrin-III C-methyltransferase / precorrin-2 dehydrogenase / sirohydrochlorin ferrochelatase: cysG (UM146_16925); uroporphyrin-III C-methyltransferase: UM146_19140.
(7) Precorrin 2 <=> Sirohydrochlorin. Precorrin 2 + NAD+ <=> Sirohydrochlorin + NADH + H+ (R03947, EC 1.3.1.76). Catalysed by uroporphyrin-III C-methyltransferase / precorrin-2 dehydrogenase / sirohydrochlorin ferrochelatase: cysG.
(8) Sirohydrochlorin <=> Siroheme. Siroheme + 2 H+ <=> Fe2+ + Sirohydrochlorin (R02864, EC 4.99.1.4). Catalysed by uroporphyrin-III C-methyltransferase / precorrin-2 dehydrogenase / sirohydrochlorin ferrochelatase: cysG.

Reaction sequence 9
(1) Chorismate <=> 4-Hydroxybenzoate. Reaction R01302 (ubiC), as in step 1 of reaction sequence 6.
(2) 4-Hydroxybenzoate + all-trans-Polyprenyl diphosphate <=> 4-Hydroxy-3-polyprenylbenzoate. Reaction R05000 (ubiA), as in step 2 of reaction sequence 6.
(3) 4-Hydroxy-3-polyprenylbenzoate <=> 2-Polyprenylphenol. Reaction R04985 (UM146_19470, UM146_05255), as in step 3 of reaction sequence 6.
(4) 2-Polyprenylphenol <=> 2-Polyprenyl-6-hydroxyphenol. 2-Polyprenylphenol + Prephenate + Acceptor <=> 2-Polyprenyl-6-hydroxyphenol + Phenylpyruvate + CO2 + Reduced acceptor (R13439, EC 1.97.1.15). Catalysed by 2-(all-trans-polyprenyl)phenol 6-hydroxylase (prephenate) UbiU: UM146_00580; 2-(all-trans-polyprenyl)phenol 6-hydroxylase (prephenate) UbiV: UM146_00575.
(5) 2-Polyprenyl-6-hydroxyphenol <=> 2-Polyprenyl-6-methoxyphenol. Reaction R08769 (UM146_05645), as in step 5 of reaction sequence 6.
(6) 2-Polyprenyl-6-methoxyphenol <=> 2-Methoxy-6-all-trans-polyprenyl-1,4-benzoquinol. 2-Polyprenyl-6-methoxyphenol + Prephenate + Acceptor <=> 2-Methoxy-6-all-trans-polyprenyl-1,4-benzoquinol + Phenylpyruvate + CO2 + Reduced acceptor (R13440, EC 1.97.1.15). Catalysed by 2-(all-trans-polyprenyl)phenol 6-hydroxylase (prephenate) UbiU: UM146_00580; 2-(all-trans-polyprenyl)phenol 6-hydroxylase (prephenate) UbiV: UM146_00575.
(7) 2-Methoxy-6-all-trans-polyprenyl-1,4-benzoquinol <=> 5-Methoxy-2-methyl-3-(all-trans-polyprenyl)benzene-1,4-diol. Reaction R09737 (ubiE), as in step 7 of reaction sequence 6.
(8) 5-Methoxy-2-methyl-3-(all-trans-polyprenyl)benzene-1,4-diol <=> 3-Demethylubiquinol. 5-Methoxy-2-methyl-3-(all-trans-polyprenyl)benzene-1,4-diol + Prephenate + Acceptor <=> 3-Demethylubiquinol + Phenylpyruvate + CO2 + Reduced acceptor (R13441, EC 1.97.1.15). Catalysed by 2-(all-trans-polyprenyl)phenol 6-hydroxylase (prephenate) UbiU: UM146_00580; 2-(all-trans-polyprenyl)phenol 6-hydroxylase (prephenate) UbiV: UM146_00575.
(9) 3-Demethylubiquinol <=> Ubiquinol. Reaction R12657 (UM146_05645), as in step 9 of reaction sequence 6.

Reaction sequence 10
(1) Phosphoenolpyruvate + D-Erythrose 4-phosphate <=> 2-Dehydro-3-deoxy-D-arabino-heptonate 7-phosphate. Phosphoenolpyruvate + D-Erythrose 4-phosphate + H2O <=> 2-Dehydro-3-deoxy-D-arabino-heptonate 7-phosphate + Orthophosphate (R01826, EC 2.5.1.54). Catalysed by 3-deoxy-7-phosphoheptulonate synthase: UM146_03705, UM146_08630, UM146_13885.
(2) 2-Dehydro-3-deoxy-D-arabino-heptonate 7-phosphate <=> 3-Dehydroquinate. 2-Dehydro-3-deoxy-D-arabino-heptonate 7-phosphate <=> 3-Dehydroquinate + Orthophosphate (R03083, EC 4.2.3.4). Catalysed by 3-dehydroquinate synthase: aroB (UM146_17000).
(3) 3-Dehydroquinate <=> 3-Dehydroshikimate. 3-Dehydroquinate <=> 3-Dehydroshikimate + H2O (R03084, EC 4.2.1.10). Catalysed by 3-dehydroquinate dehydratase I: aroD (UM146_08685).
(4) 3-Dehydroshikimate <=> Shikimate. Shikimate + NADP+ <=> 3-Dehydroshikimate + NADPH + H+ (R02413, EC 1.1.1.25, 1.1.1.282). Catalysed by shikimate dehydrogenase: aroE (UM146_16315); quinate/shikimate dehydrogenase: UM146_08690.
(5) Shikimate <=> Shikimate 3-phosphate. ATP + Shikimate <=> ADP + Shikimate 3-phosphate (R02412, EC 2.7.1.71). Catalysed by shikimate kinase: aroL (UM146_15425), aroK (UM146_17005).
(6) Shikimate 3-phosphate <=> 5-O-(1-Carboxyvinyl)-3-phosphoshikimate. Phosphoenolpyruvate + Shikimate 3-phosphate <=> Orthophosphate + 5-O-(1-Carboxyvinyl)-3-phosphoshikimate (R03460, EC 2.5.1.19). Catalysed by 3-phosphoshikimate 1-carboxyvinyltransferase: UM146_13010.
(7) 5-O-(1-Carboxyvinyl)-3-phosphoshikimate <=> Chorismate. 5-O-(1-Carboxyvinyl)-3-phosphoshikimate <=> Chorismate + Orthophosphate (R01714, EC 4.2.3.5). Catalysed by chorismate synthase: UM146_05165.

Reaction sequence 11
(1) Chorismate <=> Anthranilate. Chorismate + Ammonia <=> Anthranilate + Pyruvate + H2O (R00985, EC 4.1.3.27). Catalysed by anthranilate synthase component I: UM146_10460; anthranilate synthase/phosphoribosyltransferase: UM146_10465. Alternatively: Chorismate + L-Glutamine <=> Anthranilate + Pyruvate + L-Glutamate (R00986, EC 4.1.3.27). Catalysed by anthranilate synthase component I: UM146_10460; anthranilate synthase/phosphoribosyltransferase: UM146_10465.
(2) Anthranilate <=> N-(5-Phospho-D-ribosyl)anthranilate. N-(5-Phospho-D-ribosyl)anthranilate + Diphosphate <=> Anthranilate + 5-Phospho-alpha-D-ribose 1-diphosphate (R01073, EC 2.4.2.18). Catalysed by anthranilate synthase/phosphoribosyltransferase: UM146_10465.
(3) N-(5-Phospho-D-ribosyl)anthranilate <=> 1-(2-Carboxyphenylamino)-1-deoxy-D-ribulose 5-phosphate (R03509, EC 5.3.1.24). Catalysed by indole-3-glycerol phosphate synthase / phosphoribosylanthranilate isomerase: UM146_10470.
(4) 1-(2-Carboxyphenylamino)-1-deoxy-D-ribulose 5-phosphate <=> Indoleglycerol phosphate. 1-(2-Carboxyphenylamino)-1-deoxy-D-ribulose 5-phosphate <=> Indoleglycerol phosphate + CO2 + H2O (R03508, EC 4.1.1.48). Catalysed by indole-3-glycerol phosphate synthase / phosphoribosylanthranilate isomerase: UM146_10470.
(5) Indoleglycerol phosphate <=> L-Tryptophan. L-Serine + Indoleglycerol phosphate <=> L-Tryptophan + D-Glyceraldehyde 3-phosphate + H2O (R02722, EC 4.2.1.20). Catalysed by tryptophan synthase alpha chain: trpA (UM146_10480); tryptophan synthase beta chain: UM146_10475.

Reaction sequence 12
(1) Acetyl-CoA + Oxaloacetate <=> Citrate. Citrate + CoA <=> Acetyl-CoA + H2O + Oxaloacetate (R00351, EC 2.3.3.1, 2.3.3.5). Catalysed by citrate synthase: gltA (UM146_14020); 2-methylcitrate synthase: UM146_15620.
(2) Citrate <=> cis-Aconitate. Citrate <=> cis-Aconitate + H2O (R01325, EC 4.2.1.3). Catalysed by aconitate hydratase: UM146_10390, UM146_13795; aconitate hydratase 2 / 2-methylisocitrate dehydratase: UM146_23395.
(3) cis-Aconitate <=> Isocitrate. Isocitrate <=> cis-Aconitate + H2O (R01900, EC 4.2.1.3). Catalysed by aconitate hydratase: UM146_10390, UM146_13795; aconitate hydratase 2 / 2-methylisocitrate dehydratase: UM146_23395.
(4) Isocitrate <=> Glyoxylate. Isocitrate <=> Succinate + Glyoxylate (R00479, EC 4.1.3.1). Catalysed by isocitrate/methylisocitrate lyase: UM146_20135.
(5) Acetyl-CoA + Glyoxylate <=> (S)-Malate. (S)-Malate + CoA <=> Acetyl-CoA + H2O + Glyoxylate (R00472, EC 2.3.3.9). Catalysed by malate synthase: UM146_01520, UM146_20130.
(6) (S)-Malate <=> Oxaloacetate. (S)-Malate + NAD+ <=> Oxaloacetate + NADH + H+ (R00342, EC 1.1.1.37). Catalysed by malate dehydrogenase: UM146_00230.

Reaction sequence 13
(1) L-Aspartate <=> 4-Phospho-L-aspartate. ATP + L-Aspartate <=> ADP + 4-Phospho-L-aspartate (R00480, EC 2.7.2.4). Catalysed by aspartate kinase: UM146_20235; bifunctional aspartokinase / homoserine dehydrogenase 1: thrA (UM146_22785); bifunctional aspartokinase / homoserine dehydrogenase 2: metL (UM146_19940).
(2) 4-Phospho-L-aspartate <=> L-Aspartate 4-semialdehyde. L-Aspartate 4-semialdehyde + Orthophosphate + NADP+ <=> 4-Phospho-L-aspartate + NADPH + H+ (R02291, EC 1.2.1.11). Catalysed by aspartate-semialdehyde dehydrogenase: UM146_17270.
(3) L-Aspartate 4-semialdehyde <=> L-Homoserine. L-Homoserine + NAD+ <=> L-Aspartate 4-semialdehyde + NADH + H+ (R01773, EC 1.1.1.3). Catalysed by bifunctional aspartokinase / homoserine dehydrogenase 1: thrA; bifunctional aspartokinase / homoserine dehydrogenase 2: metL. Alternatively: L-Homoserine + NADP+ <=> L-Aspartate 4-semialdehyde + NADPH + H+ (R01775, EC 1.1.1.3). Catalysed by bifunctional aspartokinase / homoserine dehydrogenase 1: thrA; bifunctional aspartokinase / homoserine dehydrogenase 2: metL.
(4) L-Homoserine <=> O-Phospho-L-homoserine. ATP + L-Homoserine <=> ADP + O-Phospho-L-homoserine (R01771, EC 2.7.1.39). Catalysed by homoserine kinase: UM146_22790.
(5) O-Phospho-L-homoserine <=> L-Threonine. O-Phospho-L-homoserine + H2O <=> L-Threonine + Orthophosphate (R01466, EC 4.2.3.1). Catalysed by threonine synthase: UM146_22795.

Reaction sequence 14
(1) L-Valine <=> 3-Methyl-2-oxobutanoic acid. Reaction R01214 (UM146_18995), as in step 5 of reaction sequence 2.
(2) 3-Methyl-2-oxobutanoic acid <=> 2-Dehydropantoate. 5,10-Methylenetetrahydrofolate + 3-Methyl-2-oxobutanoic acid + H2O <=> Tetrahydrofolate + 2-Dehydropantoate (R01226, EC 2.1.2.11). Catalysed by 3-methyl-2-oxobutanoate hydroxymethyltransferase: panB (UM146_23475).

This pathway is Biosynthesis of secondary metabolites - Escherichia coli UM146.
KEGG pathway elu01110
Class: Pathway map
